One subsystem of Path2Models BMID000000141164, a genome-scale metabolic model of Francisella tularensis subsp. tularensis (strain FSC 198): 7 reactions and 9 genes.
The model assigns no subsystems; reactions are grouped by the KEGG pathway of their KEGG reaction, so a group may be only a fragment of its pathway. Arrows are two-way because the pipeline did not curate directions.

reaction | equation | compartment | EC | gene rule | PMID
R04313 | 2 H2O + Protein N6,N6,N6-trimethyl-L-lysine <=> N(6),N(6),N(6)-trimethyl-L-lysine + 2 protein polypeptide chain | intracellular | 3.4.-.- | FTF0962 or FTF1321 or FTF1322 | -
2-Oxoadipate:lipoamde 2-oxidoreductase(decarboxylating and acceptor-succinylating) | 2 H(+) + 2-oxoadipate(2-) + Enzyme N6-(lipoyl)lysine <=> CO(2) + [Dihydrolipoyllysine-residue succinyltransferase] S-glutaryldihydrolipoyllysine | intracellular | 1.2.4.2 | FTF0076 | -
Glutaryl-CoA:dihydrolipoamide S-succinyltransferase | dihydrolipoylprotein + glutaryl-CoA(5-) <=> CoA + [Dihydrolipoyllysine-residue succinyltransferase] S-glutaryldihydrolipoyllysine | intracellular | 2.3.1.61 | FTF0077 | -
L-lysine carboxy-lyase (cadaverine-forming) | H(+) + L-lysinium(1+) <=> CO(2) + cadaverine | intracellular | 4.1.1.18 | FTF0406 | -
(S)-3-Hydroxybutanoyl-CoA:NAD+ oxidoreductase | H(+) + NADH(2-) + acetoacetyl-CoA(4-) <=> (S)-3-hydroxybutanoyl-CoA(4-) + NAD(+) | intracellular | 1.1.1.157, 1.1.1.211, 1.1.1.35 | FTF1530 | -
4-Trimethylammoniobutanal:NAD+ 1-oxidoreductase | H2O + NAD(+) + 4-trimethylammoniobutanal <=> 2 H(+) + NADH(2-) + 4-(trimethylammonio)butanoate | intracellular | 1.2.1.3, 1.2.1.47 | FTF0552 | -
Butanoyl-CoA:(acceptor) 2,3-oxidoreductase | H(+) + NADH(2-) + crotonoyl-CoA(4-) <=> butanoyl-CoA + NAD(+) | intracellular | 1.3.1.44, 1.3.8.1, 1.3.99.2 | FTF1529 | -

Subsystem: Lysine degradation